# Cardiolipin Biosynthesis CL(18:0/20:2(11Z,14Z)/14:0/14:0) (SMP0650888)

Organism: Rattus norvegicus
Category: Metabolite Pathway / Metabolic
Propagated by homology from SMP0212981

## Description
Cardiolipin (CL) is an important component of the inner mitochondrial membrane where it constitutes about 20% of the total lipid composition. It is essential for the optimal function of numerous enzymes that are involved in mitochondrial energy metabolism (Wikipedia). Cardiolipin biosynthesis occurs mainly in the mitochondria, but there also exists an alternative synthesis route for CDP-diacylglycerol that takes place in the endoplasmic reticulum. This second route may supplement this pathway. All membrane-localized enzymes are coloured dark green in the image. First, dihydroxyacetone phosphate (or glycerone phosphate) from glycolysis is used by the cytosolic enzyme glycerol-3-phosphate dehydrogenase [NAD(+)] to synthesize sn-glycerol 3-phosphate. Second, the mitochondrial outer membrane enzyme glycerol-3-phosphate acyltransferase esterifies an acyl-group to the sn-1 position of sn-glycerol 3-phosphate to form 1-acyl-sn-glycerol 3-phosphate (lysophosphatidic acid or LPA). Third, the enzyme 1-acyl-sn-glycerol-3-phosphate acyltransferase converts LPA into phosphatidic acid (PA or 1,2-diacyl-sn-glycerol 3-phosphate) by esterifying an acyl-group to the sn-2 position of the glycerol backbone. PA is then transferred to the inner mitochondrial membrane to continue cardiolipin synthesis. Fourth, magnesium-dependent phosphatidate cytidylyltransferase catalyzes the conversion of PA into CDP-diacylglycerol. Fifth, CDP-diacylglycerol--glycerol-3-phosphate 3-phosphatidyltransferase synthesizes phosphatidylglycerophosphate (PGP). Sixth, phosphatidylglycerophosphatase and protein-tyrosine phosphatase dephosphorylates PGP to form phosphatidylglycerol (PG). Last, cardiolipin synthase catalyzes the synthesis of cardiolipin by transferring a phosphatidyl group from a second CDP-diacylglycerol to PG. It requires a divalent metal cation cofactor.

## References
PMID 15057822, PMID 22673903, PMID 15489334, PMID 15632090